SRR9275203.asm1 (Gibbons-Lab/2021_microbiome_course_data): Redox Metabolism
Organism: an organism or community that the file does not name
3 reactions and 2 genes.
The model file names no subsystems; reactions are grouped by the subsystem or pathway that their identifiers have in BiGG, VMH, KEGG or MetaCyc, so a group may be only a fragment of its pathway.

1. Formyl coa hydrolase (FCOAH2), EC 3.1.2.10
   Formyl-CoA(4-) + H2O => CoA + Formate + H+  (cytosol)
   Genes: k141_38_261
   Rhea 19741, 19742; KEGG R00521; MetaNetX MNXR99473

2. CMCBTFL
   Carboxymycobactin T (R=8 carbon, final carbon is carboxyl group) [cytosol] + Iron (Fe3+) [extracellular space] => Iron(III) chelated carboxymycobactin T (R=8 carbon, final carbon is carboxyl group) [cytosol]
   Genes: k141_74_111
   MetaNetX MNXR96798

3. CMCBTFU
   Iron(III) chelated carboxymycobactin T (R=8 carbon, final carbon is carboxyl group) => Carboxymycobactin T (R=8 carbon, final carbon is carboxyl group) + Iron (Fe3+) + H+  (cytosol)
   Genes: k141_74_111
   MetaNetX MNXR96799

Genes: k141_74_111, k141_38_261